Transport, Outer Membrane Porin in an organism or community that the file does not name (part 2 of 2)
Subsystem of iECUMN_1333 (pascalaldo/bigg_models_data), a genome-scale metabolic model of an organism or community that the file does not name. It holds 271 reactions and 6 genes.

reaction | equation | compartment | EC | gene rule | PMID
GLYC3Ptex: Glycerol-3-phosphate transport via diffusion (extracellular to periplasm) | Glycerol 3-phosphate [extracellular space] <=> Glycerol 3-phosphate [periplasm] | several | - | ECUMN_0307 or ECUMN_1123 or ECUMN_1643 or ECUMN_2552 | -
GLYCAtex: D-glycerate transport via diffusion (extracellular to periplasm) | (R)-Glycerate [extracellular space] <=> (R)-Glycerate [periplasm] | several | - | ECUMN_0307 or ECUMN_1123 or ECUMN_1643 or ECUMN_2552 | -
GLYCLTtex: glycolate transport via diffusion (extracellular to periplasm) | Glycolate [extracellular space] <=> Glycolate [periplasm] | several | - | ECUMN_0307 or ECUMN_1123 or ECUMN_1643 or ECUMN_2552 | -
GLYCtex: glycerol transport via diffusion (extracellular to periplasm) | Glycerol [extracellular space] <=> Glycerol [periplasm] | several | - | ECUMN_0307 or ECUMN_1123 or ECUMN_1643 or ECUMN_2552 | -
GLYtex: Glycine transport via diffusion (extracellular to periplasm) | Glycine [extracellular space] <=> Glycine [periplasm] | several | - | ECUMN_0307 or ECUMN_1123 or ECUMN_1643 or ECUMN_2552 | -
GMPtex: GMP transport via diffusion (extracellular to periplasm) | GMP [extracellular space] <=> GMP [periplasm] | several | - | ECUMN_1643 or ECUMN_2552 or ECUMN_0307 or ECUMN_1123 | -
GSNtex: guanosine transport via diffusion (extracellular to periplasm) | Guanosine [extracellular space] <=> Guanosine [periplasm] | several | - | ECUMN_0307 or ECUMN_1123 or ECUMN_1643 or ECUMN_2552 | -
GTHOXtex: glutathione (ox) transport via diffusion (extracellular to periplasm) | Oxidized glutathione [extracellular space] <=> Oxidized glutathione [periplasm] | several | - | ECUMN_0307 or ECUMN_1123 or ECUMN_1643 or ECUMN_2552 | -
GTHRDtex: glutathione transport via diffusion (extracellular to periplasm) | Reduced glutathione [extracellular space] <=> Reduced glutathione [periplasm] | several | - | ECUMN_0307 or ECUMN_1123 or ECUMN_1643 or ECUMN_2552 | -
GTPtex: GTP transport via diffusion (extracellular to periplasm) | GTP [extracellular space] <=> GTP [periplasm] | several | - | ECUMN_0307 or ECUMN_1123 or ECUMN_1643 or ECUMN_2552 | -
H2O2tex: hydrogen peroxide transport via diffusion (external) | Hydrogen peroxide [extracellular space] <=> Hydrogen peroxide [periplasm] | several | - | ECUMN_0307 or ECUMN_1123 or ECUMN_1643 or ECUMN_2552 | -
H2Otex: H2O transport via diffusion (extracellular to periplasm) | H2O [extracellular space] <=> H2O [periplasm] | several | - | ECUMN_1146 or ECUMN_4402 or ECUMN_2552 or ECUMN_0307 or ECUMN_1643 or ECUMN_1123 (can also be spontaneous) | -
H2Stex: h2s transport via diffusion (extracellular to periplasm) | Hydrogen sulfide [extracellular space] <=> Hydrogen sulfide [periplasm] | several | - | ECUMN_0307 or ECUMN_1123 or ECUMN_1643 or ECUMN_2552 | -
H2tex: hydrogen transport via diffusion (extracellular to periplasm) | H2 [extracellular space] <=> H2 [periplasm] | several | - | ECUMN_0307 or ECUMN_1123 or ECUMN_1643 or ECUMN_2552 | -
HCINNMtex: 3-hydroxycinnamic acid transport via diffusion (extracellular to periplasm) | 3-hydroxycinnamic acid [extracellular space] <=> 3-hydroxycinnamic acid [periplasm] | several | - | ECUMN_0307 or ECUMN_1123 or ECUMN_1643 or ECUMN_2552 | -
HG2tex: mercury (Hg+2) transport via diffusion (extracellular to periplasm) | Hg2+ [extracellular space] <=> Hg2+ [periplasm] | several | - | ECUMN_0307 or ECUMN_1123 or ECUMN_1643 or ECUMN_2552 | -
HIStex: L-histidine transport via diffusion (extracellular to periplasm) | L-Histidine [extracellular space] <=> L-Histidine [periplasm] | several | - | ECUMN_0307 or ECUMN_1123 or ECUMN_1643 or ECUMN_2552 | -
HOMtex: L-homoserine transport via diffusion (extracellular to periplasm) | L-Homoserine [extracellular space] <=> L-Homoserine [periplasm] | several | - | ECUMN_0307 or ECUMN_1123 or ECUMN_1643 or ECUMN_2552 | -
HPPPNtex: 3-(3-hydroxyphenyl)propionate transport via diffusion (extracellular to periplasm) | 3-(3-hydroxy-phenyl)propionate [extracellular space] <=> 3-(3-hydroxy-phenyl)propionate [periplasm] | several | - | ECUMN_1123 or ECUMN_1643 or ECUMN_2552 or ECUMN_0307 | -
HXAtex: Hexanoate transport via diffusion (extracellular to periplasm) | Hexanoate (n-C6:0) [extracellular space] <=> Hexanoate (n-C6:0) [periplasm] | several | - | ECUMN_2552 or ECUMN_0307 or ECUMN_1123 or ECUMN_1643 | -
HYXNtex: Hypoxanthine transport via diffusion (extracellular to periplasm) | Hypoxanthine [extracellular space] <=> Hypoxanthine [periplasm] | several | - | ECUMN_0307 or ECUMN_1123 or ECUMN_1643 or ECUMN_2552 | -
Htex: proton transport via diffusion (extracellular to periplasm) | H+ [extracellular space] <=> H+ [periplasm] | several | - | ECUMN_1123 or ECUMN_1643 or ECUMN_2552 or ECUMN_0307 | -
IDONtex: L-idonate transport via diffusion (extracellular to periplasm) | L-Idonate [extracellular space] <=> L-Idonate [periplasm] | several | - | ECUMN_0307 or ECUMN_1123 or ECUMN_1643 or ECUMN_2552 | -
ILEtex: L-isoleucine transport via diffusion (extracellular to periplasm) | L-Isoleucine [extracellular space] <=> L-Isoleucine [periplasm] | several | - | ECUMN_0307 or ECUMN_1123 or ECUMN_1643 or ECUMN_2552 | -
IMPtex: IMP transport via diffusion (extracellular to periplasm) | IMP [extracellular space] <=> IMP [periplasm] | several | - | ECUMN_0307 or ECUMN_1123 or ECUMN_1643 or ECUMN_2552 | -
INDOLEtex: Indole transport via diffusion (extracellular to periplasm) | Indole [extracellular space] <=> Indole [periplasm] | several | - | ECUMN_0307 or ECUMN_1123 or ECUMN_1643 or ECUMN_2552 | -
INSTtex: inositol transport via diffusion (extracellular to periplasm) | myo-Inositol [extracellular space] <=> myo-Inositol [periplasm] | several | - | ECUMN_0307 or ECUMN_1123 or ECUMN_1643 or ECUMN_2552 | -
ISETACtex: isethionate transport via diffusion (extracellular to periplasm) | Isethionic acid [extracellular space] <=> Isethionic acid [periplasm] | several | - | ECUMN_0307 or ECUMN_1123 or ECUMN_1643 or ECUMN_2552 | -
Ktex: potassium transport via diffusion (extracellular to periplasm) | potassium [extracellular space] <=> potassium [periplasm] | several | - | ECUMN_0307 or ECUMN_1123 or ECUMN_1643 or ECUMN_2552 | -
L-LACtex: L-lactate transport via diffusion (extracellular to periplasm) | L-Lactate [extracellular space] <=> L-Lactate [periplasm] | several | - | ECUMN_1123 or ECUMN_1643 or ECUMN_2552 or ECUMN_0307 | -
LALADGLUtex: L-alanyl-D-glutamate transport via diffusion (extracellular to periplasm) | L-alanine-D-glutamate [extracellular space] <=> L-alanine-D-glutamate [periplasm] | several | - | ECUMN_2552 or ECUMN_1643 or ECUMN_0307 or ECUMN_1123 | -
LALALGLUtex: L-alanyl-L-glutamate transport via diffusion (extracellular to periplasm) | L-alanine-L-glutamate [extracellular space] <=> L-alanine-L-glutamate [periplasm] | several | - | ECUMN_2552 or ECUMN_1643 or ECUMN_0307 or ECUMN_1123 | -
LCTStex: Lactose transport via diffusion (extracellular to periplasm) | Lactose [extracellular space] <=> Lactose [periplasm] | several | - | ECUMN_0307 or ECUMN_1123 or ECUMN_1643 or ECUMN_2552 | -
LEUtex: L-leucine transport via diffusion (extracellular to periplasm) | L-Leucine [extracellular space] <=> L-Leucine [periplasm] | several | - | ECUMN_0307 or ECUMN_1123 or ECUMN_1643 or ECUMN_2552 | -
LIPOtex: lipoate transport via diffusion (extracellular to periplasm) | Lipoate [extracellular space] <=> Lipoate [periplasm] | several | - | ECUMN_1643 or ECUMN_2552 or ECUMN_1123 or ECUMN_0307 | -
LYStex: L-lysine transport via diffusion (extracellular to periplasm) | L-Lysine [extracellular space] <=> L-Lysine [periplasm] | several | - | ECUMN_0307 or ECUMN_1123 or ECUMN_1643 or ECUMN_2552 | -
LYXtex: L-Lyxose transport via diffusion (extracellular to periplasm) | L-Lyxose [extracellular space] <=> L-Lyxose [periplasm] | several | - | ECUMN_0307 or ECUMN_1123 or ECUMN_1643 or ECUMN_2552 | -
MALDtex: D-Malate transport via diffusion (extracellular to periplasm) | D-Malate [extracellular space] <=> D-Malate [periplasm] | several | - | ECUMN_2552 or ECUMN_1643 or ECUMN_0307 or ECUMN_1123 | -
MALtex: Malate transport via diffusion (extracellular to periplasm) | L-Malate [extracellular space] <=> L-Malate [periplasm] | several | - | ECUMN_0307 or ECUMN_1123 or ECUMN_1643 or ECUMN_2552 | -
MAN6Ptex: Mannose 6-phosphate transport via diffusion (extracellular to periplasm) | D-Mannose 6-phosphate [extracellular space] <=> D-Mannose 6-phosphate [periplasm] | several | - | ECUMN_0307 or ECUMN_1123 or ECUMN_1643 or ECUMN_2552 | -
MANGLYCtex: 2-O-alpha-mannosyl-D-glycerate transport via diffusion (extracellular to periplasm) | 2(alpha-D-Mannosyl)-D-glycerate [extracellular space] <=> 2(alpha-D-Mannosyl)-D-glycerate [periplasm] | several | - | ECUMN_0307 or ECUMN_1123 or ECUMN_1643 or ECUMN_2552 | -
MANtex: D-mannose transport via diffusion (extracellular to periplasm) | D-Mannose [extracellular space] <=> D-Mannose [periplasm] | several | - | ECUMN_0307 or ECUMN_1123 or ECUMN_1643 or ECUMN_2552 | -
MELIBtex: melibiose transport via diffusion (extracellular to periplasm) | Melibiose [extracellular space] <=> Melibiose [periplasm] | several | - | ECUMN_0307 or ECUMN_1123 or ECUMN_1643 or ECUMN_2552 | -
MEOHtex: Methanol transport via diffusion (extracellular to periplasm) | Methanol [extracellular space] <=> Methanol [periplasm] | several | - | ECUMN_1643 or ECUMN_1123 or ECUMN_2552 or ECUMN_0307 | -
METDtex: D-methionine transport via diffusion (extracellular to periplasm) | D-Methionine [extracellular space] <=> D-Methionine [periplasm] | several | - | ECUMN_0307 or ECUMN_1123 or ECUMN_1643 or ECUMN_2552 | -
METSOX1tex: L-methionine S-oxide diffusion (extracellular) | L-Methionine Sulfoxide [extracellular space] <=> L-Methionine Sulfoxide [periplasm] | several | - | ECUMN_0307 or ECUMN_1123 or ECUMN_1643 or ECUMN_2552 | -
METSOX2tex: L-methionine R-oxide diffusion (extracellular) | L-methionine-R-sulfoxide [extracellular space] <=> L-methionine-R-sulfoxide [periplasm] | several | - | ECUMN_0307 or ECUMN_1123 or ECUMN_1643 or ECUMN_2552 | -
METtex: L-methionine transport via diffusion (extracellular to periplasm) | L-Methionine [extracellular space] <=> L-Methionine [periplasm] | several | - | ECUMN_0307 or ECUMN_1123 or ECUMN_1643 or ECUMN_2552 | -
MG2tex: magnesium (Mg+2) transport via diffusion (extracellular to periplasm) | magnesium [extracellular space] <=> magnesium [periplasm] | several | - | ECUMN_0307 or ECUMN_1123 or ECUMN_1643 or ECUMN_2552 | -
MINCYCtex: Minocycline transport via diffusion (extracellular to periplasm) | minocycline [extracellular space] <=> minocycline [periplasm] | several | - | ECUMN_1643 or ECUMN_2552 or ECUMN_1123 or ECUMN_0307 | -
MMETtex: S-methyl-L-methionine transport via diffusion (extracellular to periplasm) | S-Methyl-L-methionine [extracellular space] <=> S-Methyl-L-methionine [periplasm] | several | - | ECUMN_0307 or ECUMN_1123 or ECUMN_1643 or ECUMN_2552 | -
MNLtex: mannitol transport via diffusion (extracellular to periplasm) | D-Mannitol [extracellular space] <=> D-Mannitol [periplasm] | several | - | ECUMN_0307 or ECUMN_1123 or ECUMN_1643 or ECUMN_2552 | -
MNtex: Manganese (Mn+2) transport via diffusion (extracellular to periplasm) | Mn2+ [extracellular space] <=> Mn2+ [periplasm] | several | - | ECUMN_0307 or ECUMN_1123 or ECUMN_1643 or ECUMN_2552 | -
MOBDtex: molybdate transport via diffusion (extracellular to periplasm) | Molybdate [extracellular space] <=> Molybdate [periplasm] | several | - | ECUMN_0307 or ECUMN_1123 or ECUMN_1643 or ECUMN_2552 | -
MSO3tex: methanesulfonate transport via diffusion (extracellular to periplasm) | methanesulfonate [extracellular space] <=> methanesulfonate [periplasm] | several | - | ECUMN_0307 or ECUMN_1123 or ECUMN_1643 or ECUMN_2552 | -
N2Otex: nitrious oxide transport via diffusion (extracellular to periplasm) | Nitrous oxide [extracellular space] <=> Nitrous oxide [periplasm] | several | - | ECUMN_0307 or ECUMN_1123 or ECUMN_1643 or ECUMN_2552 | -
NACtex: Nicotinic acid transport via diffusion (extracellular to periplasm) | Nicotinate [extracellular space] <=> Nicotinate [periplasm] | several | - | ECUMN_0307 or ECUMN_1123 or ECUMN_1643 or ECUMN_2552 | -
NAtex: sodium transport via diffusion (extracellular to periplasm) | Sodium [extracellular space] <=> Sodium [periplasm] | several | - | ECUMN_0307 or ECUMN_1123 or ECUMN_1643 or ECUMN_2552 | -
NH4tex: ammonia transport via diffusion (extracellular to periplasm) | Ammonium [extracellular space] <=> Ammonium [periplasm] | several | - | ECUMN_0307 or ECUMN_1123 or ECUMN_1643 or ECUMN_2552 | -
NI2tex: nickel transport via diffusion (extracellular to periplasm) | nickel [extracellular space] <=> nickel [periplasm] | several | - | ECUMN_0307 or ECUMN_1123 or ECUMN_1643 or ECUMN_2552 | -
NMNtex: NMN transport via diffusion (extracellular to periplasm) | NMN [extracellular space] <=> NMN [periplasm] | several | - | ECUMN_0307 or ECUMN_1123 or ECUMN_1643 or ECUMN_2552 | -
NO2tex: nitrite transport via diffusion (extracellular to periplasm) | Nitrite [extracellular space] <=> Nitrite [periplasm] | several | - | ECUMN_0307 or ECUMN_1123 or ECUMN_1643 or ECUMN_2552 | -
NO3tex: nitrate transport via diffusion (extracellular to periplasm) | Nitrate [extracellular space] <=> Nitrate [periplasm] | several | - | ECUMN_1643 or ECUMN_0307 or ECUMN_1123 or ECUMN_2552 | -
NOtex: nitric oxide transport via diffusion (extracellular to periplasm) | Nitric oxide [extracellular space] <=> Nitric oxide [periplasm] | several | - | ECUMN_0307 or ECUMN_1123 or ECUMN_1643 or ECUMN_2552 | -
O2Stex: superoxide anion transport via diffusion (extracellular to periplasm) | Superoxide anion [extracellular space] <=> Superoxide anion [periplasm] | several | - | ECUMN_1643 or ECUMN_2552 or ECUMN_0307 or ECUMN_1123 | -
O2tex: oxygen transport via diffusion (extracellular to periplasm) | O2 [extracellular space] <=> O2 [periplasm] | several | - | ECUMN_0307 or ECUMN_1123 or ECUMN_1643 or ECUMN_2552 | -
OCTAtex: Octanoate transport via diffusion (extracellular to periplasm) | octanoate (n-C8:0) [extracellular space] <=> octanoate (n-C8:0) [periplasm] | several | - | ECUMN_0307 or ECUMN_1123 or ECUMN_1643 or ECUMN_2552 | -
ORNtex: ornithine transport via diffusion (extracellular to periplasm) | Ornithine [extracellular space] <=> Ornithine [periplasm] | several | - | ECUMN_0307 or ECUMN_1123 or ECUMN_1643 or ECUMN_2552 | -
OROTtex: Orotate transport via diffusion (extracellular to periplasm) | Orotate [extracellular space] <=> Orotate [periplasm] | several | - | ECUMN_2552 or ECUMN_1643 or ECUMN_1123 or ECUMN_0307 | -
PACALDtex: phenethylacetaldehyde transport via diffusion (extracellular to periplasm) | Phenylacetaldehyde [extracellular space] <=> Phenylacetaldehyde [periplasm] | several | - | ECUMN_0307 or ECUMN_1123 or ECUMN_1643 or ECUMN_2552 | -
PEAMNtex: phenethylamine transport via diffusion (extracellular to periplasm) | Phenethylamine [extracellular space] <=> Phenethylamine [periplasm] | several | - | ECUMN_0307 or ECUMN_1123 or ECUMN_1643 or ECUMN_2552 | -
PHEtex: L-phenylalanine transport via diffusion (extracellular to periplasm) | L-Phenylalanine [extracellular space] <=> L-Phenylalanine [periplasm] | several | - | ECUMN_0307 or ECUMN_1123 or ECUMN_1643 or ECUMN_2552 | -
PItex: phosphate transport via diffusion (extracellular to periplasm) | Phosphate [extracellular space] <=> Phosphate [periplasm] | several | - | ECUMN_0307 or ECUMN_1123 or ECUMN_1643 or ECUMN_2552 | -
PNTOtex: Pantothenate transport via diffusion (extracellular to periplasm) | (R)-Pantothenate [extracellular space] <=> (R)-Pantothenate [periplasm] | several | - | ECUMN_0307 or ECUMN_1123 or ECUMN_1643 or ECUMN_2552 | -
PPALtex: propanal transport via diffusion (extracellular to periplasm) | Propanal [extracellular space] <=> Propanal [periplasm] | several | - | ECUMN_0307 or ECUMN_1123 or ECUMN_1643 or ECUMN_2552 | -
PPAtex: propionate transport via diffusion | Propionate (n-C3:0) [extracellular space] <=> Propionate (n-C3:0) [periplasm] | several | - | ECUMN_1643 or ECUMN_1123 or ECUMN_2552 or ECUMN_0307 | -
PPPNtex: 3-phenylpropionate transport via diffusion (extracellular to periplasm) | Phenylpropanoate [extracellular space] <=> Phenylpropanoate [periplasm] | several | - | ECUMN_0307 or ECUMN_1123 or ECUMN_1643 or ECUMN_2552 | -
PPTtex: Phosphonate transport via diffusion (extracellular to periplasm) | Phosphonate [extracellular space] <=> Phosphonate [periplasm] | several | - | ECUMN_0307 or ECUMN_1123 or ECUMN_1643 or ECUMN_2552 | -
PROGLYtex: L-Prolinylglycine transport via diffusion (extracellular to periplasm) | L-Prolinylglycine [extracellular space] <=> L-Prolinylglycine [periplasm] | several | - | ECUMN_0307 or ECUMN_1123 or ECUMN_1643 or ECUMN_2552 | -
PROtex: L-proline transport via diffusion (extracellular to periplasm) | L-Proline [extracellular space] <=> L-Proline [periplasm] | several | - | ECUMN_1643 or ECUMN_2552 or ECUMN_0307 or ECUMN_1123 | -
PSCLYStex: psicoselysine transporter via diffusion (extracellular) | psicoselysine [extracellular space] <=> psicoselysine [periplasm] | several | - | ECUMN_2552 or ECUMN_1643 or ECUMN_0307 or ECUMN_1123 | -
PSERtex: phospho-L-serine transport via diffusion (extracellular to periplasm) | O-Phospho-L-serine [extracellular space] <=> O-Phospho-L-serine [periplasm] | several | - | ECUMN_0307 or ECUMN_1123 or ECUMN_1643 or ECUMN_2552 | -
PTRCtex: putrescine transport via diffusion (extracellular to periplasm) | Putrescine [extracellular space] <=> Putrescine [periplasm] | several | - | ECUMN_0307 or ECUMN_1123 or ECUMN_1643 or ECUMN_2552 | -
PYDAMtex: pyridoxamine transport via diffusion (extracellular) | Pyridoxamine [extracellular space] <=> Pyridoxamine [periplasm] | several | - | ECUMN_2552 or ECUMN_1123 or ECUMN_1643 or ECUMN_0307 | -
PYDXNtex: pyridoxine transport via diffusion (extracellular) | Pyridoxine [extracellular space] <=> Pyridoxine [periplasm] | several | - | ECUMN_2552 or ECUMN_1123 or ECUMN_1643 or ECUMN_0307 | -
PYDXtex: pyridoxal transport via diffusion (extracellular) | Pyridoxal [extracellular space] <=> Pyridoxal [periplasm] | several | - | ECUMN_2552 or ECUMN_1123 or ECUMN_1643 or ECUMN_0307 | -
PYRtex: pyruvate transport via diffusion (extracellular to periplasm) | Pyruvate [extracellular space] <=> Pyruvate [periplasm] | several | - | ECUMN_0307 or ECUMN_1123 or ECUMN_1643 or ECUMN_2552 | -
QUIN2tex: Quinate transport via diffusion (extracellular to periplasm) | Quinate [extracellular space] <=> Quinate [periplasm] | several | - | ECUMN_2552 or ECUMN_1643 or ECUMN_0307 or ECUMN_1123 | -
R5Ptex: Ribose 5-phosphate transport via diffusion (extracellular to periplasm) | alpha-D-Ribose 5-phosphate [extracellular space] <=> alpha-D-Ribose 5-phosphate [periplasm] | several | - | ECUMN_0307 or ECUMN_1123 or ECUMN_1643 or ECUMN_2552 | -
RIBtex: ribose transport via diffusion (extracellular to periplasm) | D-Ribose [extracellular space] <=> D-Ribose [periplasm] | several | - | ECUMN_0307 or ECUMN_1123 or ECUMN_1643 or ECUMN_2552 | -
RMNtex: L-rhamnose transport via diffusion (extracellular to periplasm) | L-Rhamnose [extracellular space] <=> L-Rhamnose [periplasm] | several | - | ECUMN_2552 or ECUMN_0307 or ECUMN_1123 or ECUMN_1643 | -
SBTtex: D-sorbitol transport via diffusion (extracellular to periplasm) | D-Sorbitol [extracellular space] <=> D-Sorbitol [periplasm] | several | - | ECUMN_0307 or ECUMN_1123 or ECUMN_1643 or ECUMN_2552 | -
SELtex: selenate transport via diffusion (extracellular to periplasm) | Selenate [extracellular space] <=> Selenate [periplasm] | several | - | ECUMN_1643 or ECUMN_1123 or ECUMN_2552 or ECUMN_0307 | -
SERtex: L-serine transport via diffusion (extracellular to periplasm) | L-Serine [extracellular space] <=> L-Serine [periplasm] | several | - | ECUMN_0307 or ECUMN_1123 or ECUMN_1643 or ECUMN_2552 | -
SKMtex: shikimate transport via diffusion (extracellular to periplasm) | Shikimate [extracellular space] <=> Shikimate [periplasm] | several | - | ECUMN_0307 or ECUMN_1123 or ECUMN_1643 or ECUMN_2552 | -
SLNTtex: selenite transport via diffusion (extracellular to periplasm) | selenite [extracellular space] <=> selenite [periplasm] | several | - | ECUMN_1643 or ECUMN_1123 or ECUMN_2552 or ECUMN_0307 | -
SO2tex: SO2 transport via diffusion (extracellular to periplasm) | sulfur dioxide [extracellular space] <=> sulfur dioxide [periplasm] | several | - | ECUMN_0307 or ECUMN_1123 or ECUMN_1643 or ECUMN_2552 | -
SO3tex: sulfite transport via diffusion (extracellular to periplasm) | Sulfite [extracellular space] <=> Sulfite [periplasm] | several | - | ECUMN_0307 or ECUMN_1123 or ECUMN_1643 or ECUMN_2552 | -
SO4tex: sulfate transport via diffusion (extracellular to periplasm) | Sulfate [extracellular space] <=> Sulfate [periplasm] | several | - | ECUMN_0307 or ECUMN_1123 or ECUMN_1643 or ECUMN_2552 | -
SPMDtex: spermidine transport via diffusion (extracellular to periplasm) | Spermidine [extracellular space] <=> Spermidine [periplasm] | several | - | ECUMN_0307 or ECUMN_1123 or ECUMN_1643 or ECUMN_2552 | -
SUCCtex: succinate transport via diffusion (extracellular to periplasm) | Succinate [extracellular space] <=> Succinate [periplasm] | several | - | ECUMN_0307 or ECUMN_1123 or ECUMN_1643 or ECUMN_2552 | -
SUCRtex: sucrose transport transport via diffusion (extracellular to periplasm) | Sucrose [extracellular space] <=> Sucrose [periplasm] | several | - | ECUMN_0307 or ECUMN_1123 or ECUMN_1643 or ECUMN_2552 | -
SULFACtex: sulfoaceate transport via diffusion (extracellular to periplasm) | sulfoacetate [extracellular space] <=> sulfoacetate [periplasm] | several | - | ECUMN_1643 or ECUMN_2552 or ECUMN_0307 or ECUMN_1123 | -
TARTRDtex: D-tartrate transport via diffusion (extracellular to periplasm) | D-tartrate [extracellular space] <=> D-tartrate [periplasm] | several | - | ECUMN_1643 or ECUMN_2552 or ECUMN_0307 or ECUMN_1123 | -
TARTRtex: Tartrate transport via diffusion (extracellular to periplasm) | L-tartrate [extracellular space] <=> L-tartrate [periplasm] | several | - | ECUMN_0307 or ECUMN_1123 or ECUMN_1643 or ECUMN_2552 | -
TAURtex: taurine transport via diffusion (extracellular to periplasm) | Taurine [extracellular space] <=> Taurine [periplasm] | several | - | ECUMN_0307 or ECUMN_1123 or ECUMN_1643 or ECUMN_2552 | -
TCYNTtex: Thiocyanate transport via diffusion (extracellular to periplasm) | Thiocyanate [extracellular space] <=> Thiocyanate [periplasm] | several | - | ECUMN_0307 or ECUMN_1123 or ECUMN_1643 or ECUMN_2552 | -
THMDtex: thymidine transport via diffusion (extracellular to periplasm) | Thymidine [extracellular space] <=> Thymidine [periplasm] | several | - | ECUMN_0307 or ECUMN_1123 or ECUMN_1643 or ECUMN_2552 | -
THMtex: Thiamine transport via diffusion (extracellular to periplasm) | Thiamin [extracellular space] <=> Thiamin [periplasm] | several | - | ECUMN_0307 or ECUMN_1123 or ECUMN_1643 or ECUMN_2552 | -
THRPtex: phospho-L-threonine transport via diffusion (extracellular to periplasm) | L-Threonine O-3-phosphate [extracellular space] <=> L-Threonine O-3-phosphate [periplasm] | several | - | ECUMN_0307 or ECUMN_1123 or ECUMN_1643 or ECUMN_2552 | -
THRtex: L-threonine transport via diffusion (extracellular to periplasm) | L-Threonine [extracellular space] <=> L-Threonine [periplasm] | several | - | ECUMN_0307 or ECUMN_1123 or ECUMN_1643 or ECUMN_2552 | -
THYMtex: thymine transport via diffusion (extracellular to periplasm) | Thymine [extracellular space] <=> Thymine [periplasm] | several | - | ECUMN_1123 or ECUMN_1643 or ECUMN_2552 or ECUMN_0307 | -
TMAOtex: Trimethylamine N-oxide transport via diffusion (extracellular to periplasm) | Trimethylamine N-oxide [extracellular space] <=> Trimethylamine N-oxide [periplasm] | several | - | ECUMN_0307 or ECUMN_1123 or ECUMN_1643 or ECUMN_2552 | -
TMAtex: Trimethylamine transport via diffusion (extracellular to periplasm) | trimethylamine [extracellular space] <=> trimethylamine [periplasm] | several | - | ECUMN_0307 or ECUMN_1123 or ECUMN_1643 or ECUMN_2552 | -
TREtex: trehalose transport via diffusion (extracellular to periplasm) | Trehalose [extracellular space] <=> Trehalose [periplasm] | several | - | ECUMN_0307 or ECUMN_1123 or ECUMN_1643 or ECUMN_2552 | -
TRPtex: L-tryptophan transport via diffusion (extracellular to periplasm) | L-Tryptophan [extracellular space] <=> L-Tryptophan [periplasm] | several | - | ECUMN_0307 or ECUMN_1123 or ECUMN_1643 or ECUMN_2552 | -
TSULtex: thiosulfate transport via diffusion (extracellular to periplasm) | Thiosulfate [extracellular space] <=> Thiosulfate [periplasm] | several | - | ECUMN_0307 or ECUMN_1123 or ECUMN_1643 or ECUMN_2552 | -
TTRCYCtex: Tetracycline transport via diffusion (extracellular to periplasm) | tetracycline [extracellular space] <=> tetracycline [periplasm] | several | - | ECUMN_1643 or ECUMN_2552 or ECUMN_1123 or ECUMN_0307 | -
TUNGStex: tungstate transport via diffusion (extracellular to periplasm) | tungstate [extracellular space] <=> tungstate [periplasm] | several | - | ECUMN_2552 or ECUMN_1643 or ECUMN_0307 or ECUMN_1123 | -
TYMtex: tyramine transport via diffusion (extracellular to periplasm) | Tyramine [extracellular space] <=> Tyramine [periplasm] | several | - | ECUMN_0307 or ECUMN_1123 or ECUMN_1643 or ECUMN_2552 | -
TYRPtex: phopho-L-tyrosine transport via diffusion (extracellular to periplasm) | Phosphotyrosine [extracellular space] <=> Phosphotyrosine [periplasm] | several | - | ECUMN_2552 or ECUMN_0307 or ECUMN_1123 or ECUMN_1643 | -
TYRtex: L-tyrosine transport via diffusion (extracellular to periplasm) | L-Tyrosine [extracellular space] <=> L-Tyrosine [periplasm] | several | - | ECUMN_0307 or ECUMN_1123 or ECUMN_1643 or ECUMN_2552 | -
UACGAMtex: UDP-N-acetyl-D-glucosamine transport via diffusion (extracellular to periplasm) | UDP-N-acetyl-D-glucosamine [extracellular space] <=> UDP-N-acetyl-D-glucosamine [periplasm] | several | - | ECUMN_0307 or ECUMN_1123 or ECUMN_1643 or ECUMN_2552 | -
UDPACGALtex: UDP-N-acetyl-D-galactosamine transport via diffusion (extracellular to periplasm) | UDP-N-acetyl-D-galactosamine [extracellular space] <=> UDP-N-acetyl-D-galactosamine [periplasm] | several | - | ECUMN_0307 or ECUMN_1123 or ECUMN_1643 or ECUMN_2552 | -
UDPGALtex: UDPgalactose transport via diffusion (extracellular to periplasm) | UDPgalactose [extracellular space] <=> UDPgalactose [periplasm] | several | - | ECUMN_0307 or ECUMN_1123 or ECUMN_1643 or ECUMN_2552 | -
UDPGLCURtex: UDP-D-glucuronate transport via diffusion (extracellular to periplasm) | UDP-D-glucuronate [extracellular space] <=> UDP-D-glucuronate [periplasm] | several | - | ECUMN_0307 or ECUMN_1123 or ECUMN_1643 or ECUMN_2552 | -
UDPGtex: UDPglucose transport via diffusion (extracellular to periplasm) | UDPglucose [extracellular space] <=> UDPglucose [periplasm] | several | - | ECUMN_0307 or ECUMN_1123 or ECUMN_1643 or ECUMN_2552 | -
UMPtex: UMP transport via diffusion (extracellular to periplasm) | UMP [extracellular space] <=> UMP [periplasm] | several | - | ECUMN_1123 or ECUMN_1643 or ECUMN_2552 or ECUMN_0307 | -
URAtex: uracil transport via diffusion (extracellular to periplasm) | Uracil [extracellular space] <=> Uracil [periplasm] | several | - | ECUMN_0307 or ECUMN_1123 or ECUMN_1643 or ECUMN_2552 | -
UREAtex: Urea transport via diffusion (extracellular to periplasm) | Urea [extracellular space] <=> Urea [periplasm] | several | - | ECUMN_0307 or ECUMN_1123 or ECUMN_1643 or ECUMN_2552 | -
VALtex: L-valine transport via diffusion (extracellular to periplasm) | L-Valine [extracellular space] <=> L-Valine [periplasm] | several | - | ECUMN_0307 or ECUMN_1123 or ECUMN_1643 or ECUMN_2552 | -
XANtex: xanthine transport via diffusion (extracellular to periplasm) | Xanthine [extracellular space] <=> Xanthine [periplasm] | several | - | ECUMN_0307 or ECUMN_1123 or ECUMN_1643 or ECUMN_2552 | -
XMPtex: XMP transport via diffusion (extracellular to periplasm) | Xanthosine 5'-phosphate [extracellular space] <=> Xanthosine 5'-phosphate [periplasm] | several | - | ECUMN_0307 or ECUMN_1123 or ECUMN_1643 or ECUMN_2552 | -
XTSNtex: xanthosine transport via diffusion (extracellular to periplasm) | Xanthosine [extracellular space] <=> Xanthosine [periplasm] | several | - | ECUMN_0307 or ECUMN_1123 or ECUMN_1643 or ECUMN_2552 | -
XYLUtex: L-xylulose transport via diffusion (extracellular to periplasm) | L-Xylulose [extracellular space] <=> L-Xylulose [periplasm] | several | - | ECUMN_0307 or ECUMN_1123 or ECUMN_1643 or ECUMN_2552 | -
XYLtex: D-xylose transport via diffusion (extracellular to periplasm) | D-Xylose [extracellular space] <=> D-Xylose [periplasm] | several | - | ECUMN_0307 or ECUMN_1123 or ECUMN_1643 or ECUMN_2552 | -
Zn2tex: zinc (Zn+2) transport via diffusion (extracellular to periplasm) | Zinc [extracellular space] <=> Zinc [periplasm] | several | - | ECUMN_0307 or ECUMN_1123 or ECUMN_1643 or ECUMN_2552 | -
DARBtex: D-arabinose transport via diffusion (extracellular to periplasm) | D-Arabinose [extracellular space] <=> D-Arabinose [periplasm] | several | - | ECUMN_0307 or ECUMN_1123 or ECUMN_1643 or ECUMN_2552 | -